Riboflavin metabolism in Croceibacterium atlanticum
Subsystem of KBase model GCF_001008165.2, a genome-scale metabolic model of Croceibacterium atlanticum. It holds 9 reactions and 6 genes.
The model file names no subsystems; reactions are grouped by the subsystem or pathway that their identifiers have in BiGG, VMH, KEGG or MetaCyc, so a group may be only a fragment of its pathway.

1. D-ribulose 5-phosphate formate-lyase (L-3,4-dihydroxybutan-2-one 4-phosphate-forming), EC 4.1.99.12
   D-Ribulose5-phosphate => Formate + H+ + 3-4-dihydroxy-2-butanone4-phosphate  (cytosol)
   Genes: WYH_RS10265 and WYH_RS02130

2. 5-amino-6-(D-ribitylamino)uracil butanedionetransferase, EC 2.5.1.78
   4--1-D-Ribitylamino-5-aminouracil + 3-4-dihydroxy-2-butanone4-phosphate <=> 2 H2O + Phosphate + H+ + 6-7-Dimethyl-8--1-D-ribityllumazine  (cytosol)
   Genes: WYH_RS02125

3. 6,7-Dimethyl-8-(1-D-ribityl)lumazine:6,7-dimethyl-8-(1-D-ribityl)lumazine 2,3-butanediyltransferase, EC 2.5.1.9
   H+ + 2 6-7-Dimethyl-8--1-D-ribityllumazine => Riboflavin + 4--1-D-Ribitylamino-5-aminouracil  (cytosol)
   Genes: WYH_RS14455

4. ATP:riboflavin 5'-phosphotransferase, EC 2.7.1.26
   ATP + Riboflavin <=> ADP + FMN + H+  (cytosol)
   Genes: WYH_RS11680

5. ATP:FMN adenylyltransferase, EC 2.7.7.2
   ATP + FMN => PPi + FAD  (cytosol)
   Genes: WYH_RS11680

6. GTP 7,8-8,9-dihydrolase (diphosphate-forming), EC 3.5.4.25
   3 H2O + GTP => PPi + Formate + 3 H+ + 2,5-Diamino-6-(5'-phosphoribosylamino)-4-pyrimidineone  (cytosol)
   Genes: WYH_RS10265 and WYH_RS02130

7. 2,5-Diamino-6-hydroxy-4-(5-phosphoribosylamino)-pyrimidine 2-aminohydrolase, EC 3.5.4.26
   H2O + H+ + 2,5-Diamino-6-(5'-phosphoribosylamino)-4-pyrimidineone => NH3 + 5-Amino-6--5-phosphoribosylaminouracil  (cytosol)
   Genes: WYH_RS14460

8. 5-amino-6-(5-phosphoribitylamino)uracil:NADP+ 1'-oxidoreductase, EC 1.1.1.193
   NADP + 5-Amino-6--5-phosphoribitylaminouracil <=> NADPH + H+ + 5-Amino-6--5-phosphoribosylaminouracil  (cytosol)
   Genes: WYH_RS14460

9. pyrimidine phosphatase, EC 3.1.3.-, 3.1.3.104
   H2O + 5-Amino-6--5-phosphoribitylaminouracil => Phosphate + 4--1-D-Ribitylamino-5-aminouracil  (cytosol)

Genes: WYH_RS10265, WYH_RS02130, WYH_RS11680, WYH_RS02125, WYH_RS14455, WYH_RS14460